A KEGG organism pathway
Organism: Picosynechococcus sp. PCC 7003 (Prokaryotes > Bacteria > Cyanobacteriota > Picosynechococcus)
Derived from the reference map by orthology, which does not show that the pathway is active here.

Reaction sequence 1
(1) Pantothenate => D-4'-Phosphopantothenate. ATP + Pantothenate <=> ADP + D-4'-Phosphopantothenate (R03018, EC 2.7.1.33). Catalysed by type III pantothenate kinase: AWQ21_13030.
(2) D-4'-Phosphopantothenate => (R)-4'-Phosphopantothenoyl-L-cysteine. CTP + D-4'-Phosphopantothenate + L-Cysteine <=> CMP + Diphosphate + (R)-4'-Phosphopantothenoyl-L-cysteine (R04231, EC 6.3.2.5). Catalysed by phosphopantothenoylcysteine decarboxylase / phosphopantothenate---cysteine ligase: AWQ21_07245.
(3) (R)-4'-Phosphopantothenoyl-L-cysteine => Pantetheine 4'-phosphate. (R)-4'-Phosphopantothenoyl-L-cysteine <=> Pantetheine 4'-phosphate + CO2 (R03269, EC 4.1.1.36). Catalysed by phosphopantothenoylcysteine decarboxylase / phosphopantothenate---cysteine ligase: AWQ21_07245.
(4) Pantetheine 4'-phosphate <=> Dephospho-CoA. ATP + Pantetheine 4'-phosphate <=> Diphosphate + Dephospho-CoA (R03035, EC 2.7.7.3). Catalysed by pantetheine-phosphate adenylyltransferase: AWQ21_01620.
(5) Dephospho-CoA => CoA. ATP + Dephospho-CoA <=> ADP + CoA (R00130, EC 2.7.1.24). Catalysed by dephospho-CoA kinase: AWQ21_13715.

Reaction sequence 2 (genes listed for only part of it)
(1) L-Valine <=> 3-Methyl-2-oxobutanoic acid. L-Valine + 2-Oxoglutarate <=> 3-Methyl-2-oxobutanoic acid + L-Glutamate (R01214, EC 2.6.1.42). Catalysed by branched-chain amino acid aminotransferase: AWQ21_09145.
(2) 3-Methyl-2-oxobutanoic acid => 2-Dehydropantoate. 5,10-Methylenetetrahydrofolate + 3-Methyl-2-oxobutanoic acid + H2O <=> Tetrahydrofolate + 2-Dehydropantoate (R01226, EC 2.1.2.11). Catalysed by 3-methyl-2-oxobutanoate hydroxymethyltransferase: AWQ21_09315.
(3) 2-Dehydropantoate <=> (R)-Pantoate. Reaction R02472. No gene is listed for this step.
(4) New starting compound: L-Aspartate => beta-Alanine. L-Aspartate <=> beta-Alanine + CO2 (R00489, EC 4.1.1.11). Catalysed by aspartate 1-decarboxylase: AWQ21_11840.
(5) (R)-Pantoate + beta-Alanine => Pantothenate. ATP + (R)-Pantoate + beta-Alanine <=> AMP + Diphosphate + Pantothenate (R02473, EC 6.3.2.1). Catalysed by pantoate ligase / CMP/dCMP kinase: AWQ21_01765.

Further reactions
CoA + Apo-[acyl-carrier protein] => Acyl-carrier protein + Adenosine 3',5'-bisphosphate. CoA + Apo-[acyl-carrier protein] <=> Adenosine 3',5'-bisphosphate + Acyl-carrier protein (R01625, EC 2.7.8.-). Catalysed by 4'-phosphopantetheinyl transferase: AWQ21_10665.
Pyruvate => (S)-2-Acetolactate. (S)-2-Acetolactate + CO2 <=> 2 Pyruvate (R00226, EC 2.2.1.6). Catalysed by acetolactate synthase I/II/III large subunit: AWQ21_13945, AWQ21_14085; acetolactate synthase I/III small subunit: AWQ21_13755.
(S)-2-Acetolactate => (R)-2,3-Dihydroxy-3-methylbutanoate. (R)-2,3-Dihydroxy-3-methylbutanoate + NADP+ <=> (S)-2-Acetolactate + NADPH + H+ (R04439, EC 1.1.1.86). Catalysed by ketol-acid reductoisomerase: AWQ21_06265.
(R)-2,3-Dihydroxy-3-methylbutanoate => 3-Methyl-2-oxobutanoic acid. (R)-2,3-Dihydroxy-3-methylbutanoate <=> 3-Methyl-2-oxobutanoic acid + H2O (R04441, EC 4.2.1.9). Catalysed by dihydroxy-acid dehydratase: AWQ21_04165.
Pantetheine => Pantetheine 4'-phosphate. ATP + Pantetheine <=> ADP + Pantetheine 4'-phosphate (R02971, EC 2.7.1.33). Catalysed by type III pantothenate kinase: AWQ21_13030.
N-((R)-Pantothenoyl)-L-cysteine => (R)-4'-Phosphopantothenoyl-L-cysteine. ATP + N-((R)-Pantothenoyl)-L-cysteine <=> ADP + (R)-4'-Phosphopantothenoyl-L-cysteine (R04391, EC 2.7.1.33). Catalysed by type III pantothenate kinase: AWQ21_13030.

This pathway is Pantothenate and CoA biosynthesis - Picosynechococcus sp. PCC 7003.
KEGG pathway syl00770
Class: Metabolism > Metabolism of cofactors and vitamins

Modules complete in this genome
Valine/isoleucine biosynthesis, pyruvate => valine / 2-oxobutanoate => isoleucine (M00019)
Coenzyme A biosynthesis, pantothenate => CoA (M00120)
